Lactobacillus rhamnosus strain BPL5 (Tjmoutinho/Lactobacillus): Taurine and hypotaurine metabolism
Organism: Lacticaseibacillus rhamnosus
3 reactions and 4 genes.
The model file names no subsystems; reactions are grouped by the subsystem or pathway that their identifiers have in BiGG, VMH, KEGG or MetaCyc, so a group may be only a fragment of its pathway.

- ATP + Acetate ⇌ ADP + Acetylphosphate in the cytosol. ATP:acetate phosphotransferase (EC 2.7.2.1, 2.7.2.15), encoded by 47715_._130_._peg_._2070 or 47715_._130_._peg_._22.
- Phosphate + Acetyl-CoA ⇌ CoA + Acetylphosphate in the cytosol. acetyl-CoA:phosphate acetyltransferase (EC 2.3.1.8), encoded by 47715_._130_._peg_._1241.
- L-Arginine + Taurine ⇌ Ornithine + Taurocyamine in the cytosol. L-arginine:taurine amidinotransferase (EC 2.1.4.1), encoded by 47715_._130_._peg_._2465.

Genes: 47715_._130_._peg_._2070, 47715_._130_._peg_._22, 47715_._130_._peg_._2465, 47715_._130_._peg_._1241